Tetrahydrobiopterin metabolism in Escherichia coli NA114
Subsystem of AGORA2 Escherichia coli NA114, a genome-scale metabolic model of Escherichia coli NA114, version 2.01. It holds 3 reactions and 2 genes.

1. 6, 7-Dihydropteridine Reductase, EC 1.5.1.34
   6,7-dihydrobiopterin + H+ + NADH => NAD+ + 5,6,7,8-tetrahydrobiopterin  (cytosol)
   Genes: ECNA114_RS01815
   MetaNetX MNXR97436

2. GTP Cyclohydrolase I, EC 3.5.4.16
   GTP + H2O => 7,8-dihydroneopterin 3-triphosphate(4-) + Formate + H+  (cytosol)
   Genes: 1033813.3.2260_1.peg
   Rhea 17476; KEGG R00424; MetaNetX MNXR100453

3. NADPH:6, 7-Dihydropteridine Oxidoreductase Ec:1.5.1.34
   6,7-dihydrobiopterin + H+ + NADPH => NADP+ + 5,6,7,8-tetrahydrobiopterin  (cytosol)
   Genes: ECNA114_RS01815
   MetaNetX MNXR105334

Genes: ECNA114_RS01815, 1033813.3.2260_1.peg